P_copri_DSM18205 (cumbof/muODE): L-isoleucine biosynthesis I (from threonine)
Organism: an organism or community that the file does not name
24 reactions and 8 genes.

- L-Serine -> Pyruvate + NH3 in the cytosol. L-serine ammonia-lyase (EC 4.3.1.19), encoded by NZ_GG662014_1_337. KEGG R00220, R00223; MetaNetX MNXR104339.
- H+ + 2 Pyruvate -> CO2 + ALCTT in the cytosol. pyruvate:pyruvate acetaldehydetransferase (decarboxylating) (EC 2.2.1.6), encoded by NZ_GG662007_1_296 or NZ_GG662014_1_637. KEGG R00006; MetaNetX MNXR106335.
- ALCTT + TPP <-> Pyruvate + 2-Hydroxyethyl-ThPP in the cytosol. 2-Acetolactate pyruvate-lyase (carboxylating) (EC 2.2.1.6), encoded by NZ_GG662007_1_296 or NZ_GG662014_1_637. KEGG R03050; MetaNetX MNXR107912.
- H+ + Pyruvate + TPP -> CO2 + 2-Hydroxyethyl-ThPP in the cytosol. pyruvate:thiamin diphosphate acetaldehydetransferase (decarboxylating) (EC 2.2.1.6), encoded by NZ_GG662007_1_296 or NZ_GG662014_1_637. KEGG R00014; MetaNetX MNXR102428.
- 2-Hydroxyethyl-ThPP + 2-Oxobutyrate <-> TPP + 2-Aceto-2-hydroxybutanoate in the cytosol. (S)-2-Aceto-2-hydroxybutanoate pyruvate-lyase (carboxylating) (EC 2.2.1.6), encoded by NZ_GG662007_1_296 or NZ_GG662014_1_637.
- TPP + (2S)-2-hydroxy-2-methyl-3-oxobutanoate <-> Pyruvate + 2-Hydroxyethyl-ThPP in the cytosol. (S)-2-Acetolactate pyruvate-lyase (carboxylating) (EC 2.2.1.6), encoded by NZ_GG662007_1_296 or NZ_GG662014_1_637.
- H+ + Pyruvate + 2-Oxobutyrate -> CO2 + 2-Aceto-2-hydroxybutanoate in the cytosol. pyruvate:2-oxobutanoate acetaldehydetransferase (decarboxylating) (EC 2.2.1.6), encoded by NZ_GG662007_1_296 or NZ_GG662014_1_637.
- 2-Aceto-2-hydroxybutanoate <-> (R)-3-Hydroxy-3-methyl-2-oxopentanoate in the cytosol. (S)-2-Aceto-2-hydroxybutanoate:NADP+ oxidoreductase (isomerizing) (EC 1.1.1.86), encoded by NZ_GG662007_1_156.
- NADP + 2,3-Dihydroxy-3-methylvalerate <-> H+ + NADPH + (R)-3-Hydroxy-3-methyl-2-oxopentanoate in the cytosol. (R)-2,3-Dihydroxy-3-methylpentanoate:NADP+ oxidoreductase (isomerizing) (EC 1.1.1.86), encoded by NZ_GG662007_1_156.
- H+ + NADPH + 2-Aceto-2-hydroxybutanoate <-> NADP + 2,3-Dihydroxy-3-methylvalerate in the cytosol. ketol-acid reductoisomerase (2-Acetolactate) (EC 1.1.1.86), encoded by NZ_GG662007_1_156.
- 2,3-Dihydroxy-3-methylvalerate -> H2O + 3MOP in the cytosol. (R)-2,3-Dihydroxy-3-methylpentanoate hydro-lyase (EC 4.2.1.9), encoded by NZ_GG662006_1_145 or NZ_GG662014_1_636.
- 2-Oxoglutarate + L-Isoleucine <-> L-Glutamate + 3MOP in the cytosol. L-Isoleucine:2-oxoglutarate aminotransferase (EC 2.6.1.42), encoded by NZ_GG662007_1_294. KEGG R02199; MetaNetX MNXR96228.
- 2-Oxoglutarate + L-Leucine <-> L-Glutamate + 4MOP in the cytosol. L-Leucine:2-oxoglutarate aminotransferase (EC 2.6.1.42), encoded by NZ_GG662007_1_294. KEGG R01090; MetaNetX MNXR96229.
- 2-Oxoglutarate + L-Valine <-> L-Glutamate + 3-Methyl-2-oxobutanoate in the cytosol. L-Valine:2-oxoglutarate aminotransferase (EC 2.6.1.42), encoded by NZ_GG662007_1_294. KEGG R01214; MetaNetX MNXR96230.
- 2,3-Dihydroxy-3-methylvalerate -> H2O + (R)-2-Oxo-3-methylpentanoate in the cytosol. dihydroxy-acid dehydratase (2,3-dihydroxy-3-methylpentanoate) (EC 4.2.1.9), encoded by NZ_GG662006_1_145 or NZ_GG662014_1_636.
- H+ + 2 Pyruvate -> CO2 + (2S)-2-hydroxy-2-methyl-3-oxobutanoate in the cytosol. pyruvate:pyruvate acetaldehydetransferase (decarboxylating) (EC 2.2.1.6), encoded by NZ_GG662007_1_296 or NZ_GG662014_1_637.
- NADP + (2R)-2,3-dihydroxy-3-methylbutanoate <-> H+ + NADPH + (2S)-2-hydroxy-2-methyl-3-oxobutanoate in the cytosol. (R)-2,3-Dihydroxy-3-methylbutanoate:NADP+ oxidoreductase (isomerizing) (EC 1.1.1.86), encoded by NZ_GG662007_1_156.
- (2S)-2-hydroxy-2-methyl-3-oxobutanoate <-> 2-Oxo-3-hydroxyisovalerate in the cytosol. (S)-2-Acetolactate methylmutase (EC 1.1.1.86), encoded by NZ_GG662007_1_156.
- NADP + 2,3-Dihydroxy-isovalerate <-> H+ + NADPH + 2-Oxo-3-hydroxyisovalerate in the cytosol. (R)-2,3-Dihydroxy-3-methylbutanoate:NADP+ oxidoreductase (isomerizing) (EC 1.1.1.86), encoded by NZ_GG662007_1_156.
- H+ + ALCTT + NADPH -> NADP + 2,3-Dihydroxy-isovalerate in the cytosol. 2,3-Dihydroxy-3-methylbutanoate:NADP+ oxidoreductase (isomerizing) (EC 1.1.1.86), encoded by NZ_GG662007_1_156. KEGG R03051; MetaNetX MNXR107913.
- 2,3-Dihydroxy-isovalerate -> H2O + 3-Methyl-2-oxobutanoate in the cytosol. 2,3-Dihydroxy-3-methylbutanoate hydro-lyase (EC 4.2.1.9), encoded by NZ_GG662006_1_145 or NZ_GG662014_1_636. KEGG R01209; MetaNetX MNXR106867.
- L-Threonine -> NH3 + 2-Oxobutyrate in the cytosol. L-threonine ammonia-lyase (2-oxobutanoate-forming) (EC 4.3.1.19), encoded by NZ_GG662011_1_2. KEGG R00996; MetaNetX MNXR104714.
- (2R)-2,3-dihydroxy-3-methylbutanoate -> H2O + 3-Methyl-2-oxobutanoate in the cytosol. (R)-2,3-Dihydroxy-3-methylbutanoate hydro-lyase (EC 4.2.1.9), encoded by NZ_GG662006_1_145 or NZ_GG662014_1_636.
- H2O + 2-iminiopropanoate -> Pyruvate + NH3 in the cytosol. 2-iminopropanoate deaminase (EC 3.5.99.10), no gene assigned.